Alanine and Aspartate Metabolism in an organism or community that the file does not name
Subsystem of SRR9205698.asm1 (Gibbons-Lab/2021_microbiome_course_data), a genome-scale metabolic model of an organism or community that the file does not name. It holds 9 reactions and 10 genes.
The model file names no subsystems; reactions are grouped by the subsystem or pathway that their identifiers have in BiGG, VMH, KEGG or MetaCyc, so a group may be only a fragment of its pathway.

reaction | equation | compartment | EC | gene rule | PMID
ALAR: Alanine racemase | L-Alanine <-> D-Alanine | cytosol | 5.1.1.1 | k141_28_167 or k141_52_40 | -
ALATA_L: L-alanine transaminase | 2-Oxoglutarate + L-Alanine <-> L-Glutamate + Pyruvate | cytosol | 2.6.1.2 | k141_1_157 | -
ASPTA: Aspartate transaminase | 2-Oxoglutarate + L-Aspartate <-> L-Glutamate + Oxaloacetate | cytosol | 2.6.1.1 | k141_1_157 or k141_39_24 or k141_39_40 | -
ASNNpp: L-asparaginase | L-Asparagine + H2O -> L-Aspartate + Ammonium | periplasm | 3.5.1.1, 3.5.1.38, 3.5.5.4 | k141_37_352 | -
ASNN: L-asparaginase | L-Asparagine + H2O -> L-Aspartate + Ammonium | cytosol | 3.5.1.1, 3.5.1.38, 3.5.5.4 | k141_32_328 or k141_37_352 | -
ASNS1: Asparagine synthase (glutamine-hydrolysing) | L-Aspartate + ATP + L-Glutamine + H2O -> AMP + L-Asparagine + L-Glutamate + H+ + Diphosphate | cytosol | 6.3.5.4 | k141_32_328 or k141_44_27 | -
ASNS2: Asparagine synthetase | L-Aspartate + ATP + Ammonium -> AMP + L-Asparagine + H+ + Diphosphate | cytosol | 6.3.1.1, 6.3.5.4 | k141_44_27 | -
ASPO1: L-aspartate oxidase | L-Aspartate + H2O + O2 -> Hydrogen peroxide + Ammonium + Oxaloacetate | cytosol | 1.4.3.16, 1.4.3.2 | k141_32_230 | -
ASPT: L-aspartase | L-Aspartate -> Fumarate + Ammonium | cytosol | 4.3.1.1 | k141_28_175 | -

Genes: k141_28_167, k141_52_40, k141_1_157, k141_32_328, k141_37_352, k141_44_27, k141_32_230, k141_28_175, k141_39_24, k141_39_40